Propanoate metabolism in [Ruminococcus] sp. CAG:17 / Blautia sp. 2789STDY5608880 (metagenomic species pangenome msp_0065)
Subsystem of Gut microbiome atlas model msp_0065, a genome-scale metabolic model of [Ruminococcus] sp. CAG:17 / Blautia sp. 2789STDY5608880 (metagenomic species pangenome msp_0065). It holds 12 reactions.
The model file names no subsystems; reactions are grouped by the subsystem or pathway that their identifiers have in BiGG, VMH, KEGG or MetaCyc, so a group may be only a fragment of its pathway.

1. 3-Oxopropanoate:NADP+ oxidoreductase (decarboxylating,, EC 1.2.1.18
   NADP + CoA + 3-Oxopropanoate => NADPH + H+ + Malonyl-CoA  (cytosol)

2. Malonyl-CoA:pyruvate carboxyltransferase, EC 2.1.3.1
   Pyruvate + Malonyl-CoA <=> Acetyl-CoA + Oxaloacetate  (cytosol)

3. 2-Hydroxybutyrate:NAD+ oxidoreductase, EC 1.1.1.27
   NADH + H+ + 2-Oxobutyrate => NAD + 2-Hydroxybutyrate  (cytosol)

4. Glycerone-phosphate phospho-lyase, EC 4.2.3.3
   Glycerone-phosphate => Phosphate + H+ + 2-Oxopropanal  (cytosol)

5. Propane-1,2-diol:NAD+ oxidoreductase, EC 1.1.1.77
   NADH + H+ + L-Lactaldehyde => NAD + 1,2-Propanediol  (cytosol)

6. Propane-1,3-diol:NAD+ 1-oxidoreductase, EC 1.1.1.202
   NADH + H+ + Propanal => NAD + Optal  (cytosol)

7. Lactoyl-CoA hydro-lyase, EC 4.2.1.54
   Lactoyl-CoA <=> H2O + Acrylyl-CoA  (cytosol)

8. Propanoyl-CoA:(acceptor) 2,3-oxidoreductase, EC 1.3.99.3
   Propionyl-CoA + Electron-transferring flavoprotein <=> Acrylyl-CoA + Reduced electron-transferring flavoprotein  (cytosol)

9. 3-Oxopropanoate:NAD+ oxidoreductase (decarboxylating,, EC 1.2.1.18
   NAD + CoA + 3-Oxo-2-methylpropanoate => NADH + H+ + L-methylmalonyl-CoA  (cytosol)

10. Acetyl-CoA:formate C-acetyltransferase, EC 2.3.1.54
   CoA + 2-Oxobutyrate => Formate + Propionyl-CoA  (cytosol)

11. acetyl-CoA:phosphate acetyltransferase, EC 2.3.1.8
   Phosphate + H+ + Propionyl-CoA <=> CoA + Propionyl phosphate  (cytosol)

12. ATP:acetate phosphotransferase, EC 2.7.2.1, 2.7.2.15
   ADP + Propionyl phosphate => ATP + H+ + Propionate  (cytosol)